One subsystem of AGORA2 Escherichia coli DEC10D, a genome-scale metabolic model of Escherichia coli DEC10D, version 2.01: 29 reactions and 33 genes.

reaction | equation | compartment | EC | gene rule | PMID
4-amino-4-deoxychorismate synthase | chorismate + L-glutamine → 4-amino-4-deoxychorismate + L-glutamate | cytosol | 2.6.1.85 | 868183.3.2374_22.peg or 868183.3.4905_21.peg | -
4-aminobenzoate synthase | 4-amino-4-deoxychorismate → 4-Aminobenzoate + H+ + Pyruvate | cytosol | 4.1.3.38 | 868183.3.1470.peg | -
dihydropteroate synthase | 2-Amino-4-hydroxy-6-hydroxymethyl-7,8-dihydropteridine + 4-Aminobenzoate → Dihydropteroate + H2O | cytosol | 2.5.1.15 | (BE96_RS20645 or WP_000764731.1) or WP_000445231.1 | -
dihydrofolate synthase | ATP + Dihydropteroate + L-glutamate → ADP + 7,8-Dihydrofolate + H+ + phosphate | cytosol | 6.3.2.12 | 868183.3.3112_11_19.peg | -
dihydrofolate reductase | 7,8-Dihydrofolate + NADP+ ⇌ Folate + NADPH | cytosol | 1.5.1.3 | BE96_RS10775 or (WP_000624375.1 or BE96_RS27715 or BE96_RS27720) | -
Dihydrofolate Reductase | 7,8-Dihydrofolate + H+ + NADPH ⇌ NADP+ + 5,6,7,8-Tetrahydrofolate | cytosol | 1.5.1.3 | 868183.3.5562_12.peg or 868183.3.5563_12.peg | -
5-Formyltetrahydrofolate:L-glutamate N-formiminotransferase | 5-formyltetrahydrofolate(2-) + L-glutamate ⇌ H+ + N-Formyl-L-glutamate + 5,6,7,8-Tetrahydrofolate | cytosol | - | WP_000004477.1 or BE96_RS24725 | -
TetrahydrofolateL-glutamate gamma-ligase (ADP-forming) | ATP + L-glutamate + 5,6,7,8-Tetrahydrofolate → ADP + H+ + phosphate + Tetrahydrofolyl-[Glu](2) | cytosol | 6.3.2.17 | 868183.3.3112_11_19.peg | -
Glutamate formiminotransferase (EC 2.1.2.5) @ Glutamate formyltransferase | 5-Formiminotetrahydrofolate + L-glutamate ⇌ N-Formimidoyl-L-glutamate + H+ + 5,6,7,8-Tetrahydrofolate | cytosol | 2.1.2.5 | BE96_RS24725 or WP_000004477.1 | -
Glycine Cleavage System | Glycine + NAD+ + 5,6,7,8-Tetrahydrofolate → CO2 + 5,10-Methylenetetrahydrofolate + NADH + Ammonium | cytosol | 2.1.2.10 | BE96_RS16720 or WP_001028614.1 | -
methylenetetrahydrofolate reductase NADPH2 | 5-Methyltetrahydrofolate + NADP+ ⇌ 2 H+ + 5,10-Methylenetetrahydrofolate + NADPH | cytosol | 1.5.1.20 | BE96_RS22210 or WP_000007523.1 | -
Methylenetetrahydrofolate Dehydrogenase (NADP) | 5,10-Methylenetetrahydrofolate + NADP+ ⇌ 5,10-Methenyltetrahydrofolate + NADPH | cytosol | 1.5.1.5 | BE96_RS02885 and BE96_RS02885 | -
aminomethyltransferase | 5-formyltetrahydrofolate(2-) + H+ ⇌ H2O + 5,10-Methenyltetrahydrofolate | cytosol | - | BE96_RS16720 or WP_001028614.1 | -
Methenyltetrahydrofolate Cyclohydrolase | H2O + 5,10-Methenyltetrahydrofolate ⇌ 10-Formyltetrahydrofolate + H+ | cytosol | 3.5.4.9 | BE96_RS02885 and BE96_RS02885 | -
Folylpolyglutamate Synthetase (10Fthf) | 10-Formyltetrahydrofolate + ATP + 4 L-glutamate → 10-formyltetrahydrofolate-[Glu](5) + ADP + 3 H2O + H+ + phosphate | cytosol | 6.3.2.17 | BE96_RS15570 and BE96_RS15570 | -
formyltetrahydrofolate deformylase | 10-Formyltetrahydrofolate + H2O → Formate + H+ + 5,6,7,8-Tetrahydrofolate | cytosol | 3.5.1.10 | BE96_RS08390 or WP_000555854.1 | -
rxn03005 | N2-Formyl-N1-(5-phospho-D-ribosyl)glycinamide + 2 H+ + 5,6,7,8-Tetrahydrofolate ⇌ N1-(5-Phospho-D-ribosyl)glycinamide + H2O + 5,10-Methenyltetrahydrofolate | cytosol | - | WP_001028614.1 or BE96_RS16720 | -
dihydropteroate synthase | 2-Amino-4-hydroxy-6-hydroxymethyl-7,8-dihydropteridine diphosphate + 4-Aminobenzoate → Dihydropteroate + Diphosphate | cytosol | 2.5.1.15 | 868183.3.4149.peg | -
alkaline phosphatase (Dihydroneopterin) | 7,8-dihydroneopterin 3-triphosphate(4-) + 3 H2O → Dihydroneopterin + 2 H+ + 3 phosphate | cytosol | 3.1.3.1 | - | -
dihydroneopterin aldolase | Dihydroneopterin → 2-Amino-4-hydroxy-6-hydroxymethyl-7,8-dihydropteridine + glycolaldehyde | cytosol | 4.1.2.25 | 868183.3.4017_7.peg | -
2-amino-4-hydroxy-6-hydroxymethyldihydropteridine diphosphokinase | 2-Amino-4-hydroxy-6-hydroxymethyl-7,8-dihydropteridine + ATP → 2-Amino-4-hydroxy-6-hydroxymethyl-7,8-dihydropteridine diphosphate + AMP + H+ | cytosol | 2.7.6.3 | 868183.3.45.peg | -
Meso-diaminopimelate D-dehydrogenase | meso-2,6-Diaminoheptanedioate + H2O + NADP+ ⇌ H+ + L-2-Amino-6-oxopimelate + NADPH + Ammonium | cytosol | 1.4.1.16 | 868183.3.3714.peg or 868183.3.3715.peg | -
Dihydroneopterin triphosphate pyrophosphatase | 7,8-dihydroneopterin 3-triphosphate(4-) + H2O → Dihydroneopterin monophosphate + H+ + Diphosphate | cytosol | 3.6.1.- | - | -
Dihydroneopterin monophosphate dephosphorylase | Dihydroneopterin monophosphate + H2O → Dihydroneopterin + phosphate | cytosol | 3.6.1.- | - | -
5-Formethyltetrahydrofolate Cyclo-Ligase | 5-formyltetrahydrofolate(2-) + ATP → ADP + 5,10-Methenyltetrahydrofolate + phosphate | cytosol | 6.3.3.2 | WP_000192748.1 or BE96_RS19115 | -
GTP 7, 8-8, 9-Dihydrolase | GTP + H2O → Formamidopyrimidine nucleoside triphosphate | cytosol | 3.5.4.16 | BE96_RS14395 or (BE96_RS23260 or WP_001065695.1) | -
Formamidopyrimidine Nucleoside Triphosphate 7, 8-8, 9-Dihydrolase | Formamidopyrimidine nucleoside triphosphate + H2O → 2,5-Diaminopyrimidine nucleoside triphosphate + Formate + H+ | cytosol | 3.5.4.16 | BE96_RS14395 or (BE96_RS23260 or WP_001065695.1) | -
GTP 7, 8-8, 9-Dihydrolase | 2,5-Diaminopyrimidine nucleoside triphosphate → 2,5-Diamino-6-(5-triphosphoryl-3,4-trihydroxy-2-oxopentyl)- amino-4-oxopyrimidine | cytosol | 3.5.4.16 | BE96_RS14395 or (WP_001065695.1 or BE96_RS23260) | -
2-Amino-4-Hydroxy-6- (Erythro-1, 2, 3-Trihydroxypropyl) Dihydropteridine Triphosphate 7, 8-8, 9-Dihydrolase | 7,8-dihydroneopterin 3-triphosphate(4-) + H2O → 2,5-Diamino-6-(5-triphosphoryl-3,4-trihydroxy-2-oxopentyl)- amino-4-oxopyrimidine | cytosol | 3.5.4.16 | BE96_RS14395 or (WP_001065695.1 or BE96_RS23260) | -

Genes: WP_000004477.1, BE96_RS24725, 868183.3.1470.peg, 868183.3.2374_22.peg, 868183.3.4905_21.peg, 868183.3.3714.peg, 868183.3.3715.peg, BE96_RS10775, WP_000624375.1, BE96_RS27715, BE96_RS27720, 868183.3.5562_12.peg, 868183.3.5563_12.peg, 868183.3.3112_11_19.peg, 868183.3.4017_7.peg, BE96_RS20645, WP_000764731.1, WP_000445231.1, 868183.3.4149.peg, BE96_RS16720, WP_001028614.1, BE96_RS15570, WP_000192748.1, BE96_RS19115, BE96_RS08390, WP_000555854.1, 868183.3.45.peg, BE96_RS22210, WP_000007523.1, BE96_RS02885, BE96_RS14395, BE96_RS23260, WP_001065695.1

Subsystem: Folate metabolism